Cardiolipin Biosynthesis CL(18:2(9Z,12Z)/18:2(9Z,12Z)/18:4(6Z,9Z,12Z,15Z)/22:5(7Z,10Z,13Z,16Z,19Z)) (SMP0217703)

Organism: Homo sapiens
Category: Metabolite Pathway / Metabolic

Summary
Cardiolipin (CL) is an important component of the inner mitochondrial membrane where it constitutes about 20% of the total lipid composition. It is essential for the optimal function of numerous enzymes that are involved in mitochondrial energy metabolism (Wikipedia). Cardiolipin biosynthesis occurs mainly in the mitochondria, but there also exists an alternative synthesis route for CDP-diacylglycerol that takes place in the endoplasmic reticulum. This second route may supplement this pathway. All membrane-localized enzymes are coloured dark green in the image. First, dihydroxyacetone phosphate (or glycerone phosphate) from glycolysis is used by the cytosolic enzyme glycerol-3-phosphate dehydrogenase [NAD(+)] to synthesize sn-glycerol 3-phosphate. Second, the mitochondrial outer membrane enzyme glycerol-3-phosphate acyltransferase esterifies an acyl-group to the sn-1 position of sn-glycerol 3-phosphate to form 1-acyl-sn-glycerol 3-phosphate (lysophosphatidic acid or LPA). Third, the enzyme 1-acyl-sn-glycerol-3-phosphate acyltransferase converts LPA into phosphatidic acid (PA or 1,2-diacyl-sn-glycerol 3-phosphate) by esterifying an acyl-group to the sn-2 position of the glycerol backbone. PA is then transferred to the inner mitochondrial membrane to continue cardiolipin synthesis. Fourth, magnesium-dependent phosphatidate cytidylyltransferase catalyzes the conversion of PA into CDP-diacylglycerol. Fifth, CDP-diacylglycerol--glycerol-3-phosphate 3-phosphatidyltransferase synthesizes phosphatidylglycerophosphate (PGP). Sixth, phosphatidylglycerophosphatase and protein-tyrosine phosphatase dephosphorylates PGP to form phosphatidylglycerol (PG). Last, cardiolipin synthase catalyzes the synthesis of cardiolipin by transferring a phosphatidyl group from a second CDP-diacylglycerol to PG. It requires a divalent metal cation cofactor.

References
PMID 16678169, PMID 21173190, PMID 22409430, PMID 18238778, PMID 16460752, PMID 24549054, PMID 7772607, PMID 14702039, PMID 17974005